Pathway: Biosynthesis of nucleotide sugars - Lacticaseibacillus rhamnosus Lc 705
KEGG pathway lrl01250
Organism: Lacticaseibacillus rhamnosus Lc 705 (Prokaryotes > Bacteria > Bacilli > Lacticaseibacillus)
The steps and any description are KEGG's general ones. This genome's genes are matched to them by orthology.
Class: Pathway map

UDP-MurNAc biosynthesis, Fru-6P => UDP-MurNAc (module M00995, complete in this genome)
1. D-Fructose 6-phosphate => D-Glucosamine 6-phosphate. L-Glutamine + D-Fructose 6-phosphate <=> L-Glutamate + D-Glucosamine 6-phosphate (R00768, EC 2.6.1.16). Catalysed by glutamine---fructose-6-phosphate transaminase (isomerizing): glmS (LC705_01041).
2. D-Glucosamine 6-phosphate => alpha-D-Glucosamine 1-phosphate. alpha-D-Glucosamine 1-phosphate <=> D-Glucosamine 6-phosphate (R02060, EC 5.4.2.10). Catalysed by phosphoglucosamine mutase: glmM (LC705_01040).
3. alpha-D-Glucosamine 1-phosphate => N-Acetyl-alpha-D-glucosamine 1-phosphate. Acetyl-CoA + alpha-D-Glucosamine 1-phosphate <=> CoA + N-Acetyl-alpha-D-glucosamine 1-phosphate (R05332, EC 2.3.1.157). Catalysed by bifunctional UDP-N-acetylglucosamine pyrophosphorylase / glucosamine-1-phosphate N-acetyltransferase: glmU (LC705_02571).
4. N-Acetyl-alpha-D-glucosamine 1-phosphate => UDP-N-acetyl-alpha-D-glucosamine. UTP + N-Acetyl-alpha-D-glucosamine 1-phosphate <=> Diphosphate + UDP-N-acetyl-alpha-D-glucosamine (R00416, EC 2.7.7.23). Catalysed by bifunctional UDP-N-acetylglucosamine pyrophosphorylase / glucosamine-1-phosphate N-acetyltransferase: glmU.
5. UDP-N-acetyl-alpha-D-glucosamine => UDP-N-acetyl-3-(1-carboxyvinyl)-D-glucosamine. Phosphoenolpyruvate + UDP-N-acetyl-alpha-D-glucosamine <=> UDP-N-acetyl-3-(1-carboxyvinyl)-D-glucosamine + Orthophosphate (R00660, EC 2.5.1.7). Catalysed by UDP-N-acetylglucosamine 1-carboxyvinyltransferase: murA (LC705_02550).
6. UDP-N-acetyl-3-(1-carboxyvinyl)-D-glucosamine => UDP-N-acetylmuramate. UDP-N-acetylmuramate + NAD+ <=> UDP-N-acetyl-3-(1-carboxyvinyl)-D-glucosamine + NADH + H+ (R03191, EC 1.3.1.98). Catalysed by UDP-N-acetylmuramate dehydrogenase: murB (LC705_01023). Alternatively: UDP-N-acetylmuramate + NADP+ <=> UDP-N-acetyl-3-(1-carboxyvinyl)-D-glucosamine + NADPH + H+ (R03192, EC 1.3.1.98). Catalysed by UDP-N-acetylmuramate dehydrogenase: murB.

dTDP-L-Rha biosynthesis, Glc-1P => dTDP-L-Rha (module M00793, complete in this genome)
1. D-Glucose 1-phosphate => dTDP-glucose. dTTP + D-Glucose 1-phosphate <=> Diphosphate + dTDP-glucose (R02328, EC 2.7.7.24). Catalysed by glucose-1-phosphate thymidylyltransferase: rmlA (LC705_02040).
2. dTDP-glucose => dTDP-4-oxo-6-deoxy-D-glucose. dTDP-glucose <=> dTDP-4-oxo-6-deoxy-D-glucose + H2O (R06513, EC 4.2.1.46). Catalysed by dTDP-glucose 4,6-dehydratase: rmlB (LC705_02038).
3. dTDP-4-oxo-6-deoxy-D-glucose <=> dTDP-4-dehydro-beta-L-rhamnose (R06514, EC 5.1.3.13). Catalysed by dTDP-4-dehydrorhamnose 3,5-epimerase: rmlC (LC705_00098), rmlC (LC705_02039).
4. dTDP-4-dehydro-beta-L-rhamnose => dTDP-L-rhamnose. dTDP-L-rhamnose + NADP+ <=> dTDP-4-dehydro-beta-L-rhamnose + NADPH + H+ (R02777, EC 1.1.1.133). Catalysed by dTDP-4-dehydrorhamnose reductase: rmlD (LC705_02037).

UDP-Glc biosynthesis, Glc => UDP-Glc (module M00549, complete in this genome)
1. alpha-D-Glucose => alpha-D-Glucose 6-phosphate. ATP + alpha-D-Glucose <=> ADP + alpha-D-Glucose 6-phosphate (R01786, EC 2.7.1.2). Catalysed by glucokinase: gki (LC705_01688).
2. alpha-D-Glucose 6-phosphate => D-Glucose 1-phosphate. D-Glucose 1-phosphate <=> alpha-D-Glucose 6-phosphate (R00959, EC 5.4.2.2). Catalysed by phosphoglucomutase: pgm (LC705_00969).
3. D-Glucose 1-phosphate => UDP-glucose. UTP + D-Glucose 1-phosphate <=> Diphosphate + UDP-glucose (R00289, EC 2.7.7.9). Catalysed by UTP--glucose-1-phosphate uridylyltransferase: galU (LC705_01133).

UDP-Gal biosynthesis, Gal => UDP-Gal (module M00554, complete in this genome)
1. alpha-D-Galactose => alpha-D-Galactose 1-phosphate. ATP + alpha-D-Galactose <=> ADP + alpha-D-Galactose 1-phosphate (R01092, EC 2.7.1.6). Catalysed by galactokinase: galK (LC705_00625).
2. alpha-D-Galactose 1-phosphate => UDP-alpha-D-galactose. UDP-glucose + alpha-D-Galactose 1-phosphate <=> D-Glucose 1-phosphate + UDP-alpha-D-galactose (R00955, EC 2.7.7.12). Catalysed by UDPglucose--hexose-1-phosphate uridylyltransferase: galT (LC705_00627).

Further reactions
D-Fructose 6-phosphate <=> D-Mannose 6-phosphate. D-Mannose 6-phosphate <=> D-Fructose 6-phosphate (R00772, EC 5.3.1.8). Catalysed by mannose-6-phosphate isomerase: manA (LC705_00324).
D-Ribulose 5-phosphate => D-Arabinose 5-phosphate. D-Arabinose 5-phosphate <=> D-Ribulose 5-phosphate (R01530, EC 5.3.1.13). Catalysed by arabinose-5-phosphate isomerase: kpsF (LC705_00464).
UDP-N-acetyl-alpha-D-glucosamine <=> UDP-N-acetyl-D-mannosamine (R00420, EC 5.1.3.14). Catalysed by UDP-N-acetylglucosamine 2-epimerase (non-hydrolysing): mnaA (LC705_01998).
UDP-glucose <=> UDP-alpha-D-galactose (R00291, EC 5.1.3.2). Catalysed by UDP-glucose 4-epimerase: galE (LC705_00626), galE (LC705_02003).
D-Glucose 1-phosphate => ADP-glucose. ATP + D-Glucose 1-phosphate <=> Diphosphate + ADP-glucose (R00948, EC 2.7.7.27). Catalysed by glucose-1-phosphate adenylyltransferase: glgD (LC705_02025), glgC (LC705_02026).
alpha-D-Glucose 6-phosphate <=> D-Fructose 6-phosphate (R13199, EC 5.3.1.9). Catalysed by glucose-6-phosphate isomerase: pgi (LC705_01162).

Modules complete in this genome
UDP-Glc biosynthesis, Glc => UDP-Glc (M00549)
UDP-Gal biosynthesis, Gal => UDP-Gal (M00554)
dTDP-L-Rha biosynthesis, Glc-1P => dTDP-L-Rha (M00793)
UDP-GlcNAc biosynthesis, prokaryotes, Fru-6P => UDP-GlcNAc (M00909)
UDP-MurNAc biosynthesis, Fru-6P => UDP-MurNAc (M00995)
